One subsystem of Gut microbiome atlas model msp_0125, a genome-scale metabolic model of Firmicutes bacterium CAG:24 / [Clostridium] sp. 2789STDY5834869 & 2789STDY5834922 (metagenomic species pangenome msp_0125): 160 reactions.
The model file names no subsystems; reactions are grouped by the subsystem or pathway that their identifiers have in BiGG, VMH, KEGG or MetaCyc, so a group may be only a fragment of its pathway.

1. t_Cl
   Cl- [boundary] <=> Cl- [cytosol]

2. t_Sulfate
   Sulfate [boundary] <=> Sulfate [cytosol]

3. t_Cu2+
   Cu2+ [boundary] <=> Cu2+ [cytosol]

4. t_Mg
   Mg [boundary] <=> Mg [cytosol]

5. t_Ca2+
   Ca2+ [boundary] <=> Ca2+ [cytosol]

6. t_NH3
   NH3 [boundary] <=> NH3 [cytosol]

7. t_H2O
   H2O [boundary] <=> H2O [cytosol]

8. t_Biomass
   Biomass [boundary] <=> Biomass [cytosol]

9. t_Butyrate
   Butyrate [boundary] <=> Butyrate [cytosol]

10. t_D-Lactate
   D-Lactate [boundary] <=> D-Lactate [cytosol]

11. t_Ethanol
   Ethanol [boundary] <=> Ethanol [cytosol]

12. t_Formate
   Formate [boundary] <=> Formate [cytosol]

13. t_H2
   H2 [boundary] <=> H2 [cytosol]

14. t_L-Lactate
   L-Lactate [boundary] <=> L-Lactate [cytosol]

15. t_Nitrite
   Nitrite [boundary] <=> Nitrite [cytosol]

16. t_Phosphate
   Phosphate [boundary] <=> Phosphate [cytosol]

17. t_Propionate
   Propionate [boundary] <=> Propionate [cytosol]

18. t_O2
   O2 [boundary] <=> O2 [cytosol]

19. t_D-Glucose
   D-Glucose [boundary] <=> D-Glucose [cytosol]

20. t_CO2
   CO2 [boundary] <=> CO2 [cytosol]

21. t_Acetate
   Acetate [boundary] <=> Acetate [cytosol]

22. t_Succinate
   Succinate [boundary] <=> Succinate [cytosol]

23. t_(S,S)-2,3-Butanediol
   (S,S)-2,3-Butanediol [boundary] <=> (S,S)-2,3-Butanediol [cytosol]

24. t_H2S
   H2S [boundary] <=> H2S [cytosol]

25. t_Fe2
   Fe2+ [boundary] <=> Fe2+ [cytosol]

26. t_fe3
   fe3 [boundary] <=> fe3 [cytosol]

27. t_Acetaldehyde
   Acetaldehyde [boundary] <=> Acetaldehyde [cytosol]

28. t_Adenosine
   Adenosine [boundary] <=> Adenosine [cytosol]

29. t_AMP
   AMP [boundary] <=> AMP [cytosol]

30. t_Amylotriose
   Amylotriose [boundary] <=> Amylotriose [cytosol]

31. t_BIOT
   BIOT [boundary] <=> BIOT [cytosol]

32. t_Choline
   Choline [boundary] <=> Choline [cytosol]

33. t_Cytidine
   Cytidine [boundary] <=> Cytidine [cytosol]

34. t_Cytosine
   Cytosine [boundary] <=> Cytosine [cytosol]

35. t_DAlanine
   D-Alanine [boundary] <=> D-Alanine [cytosol]

36. t_Deoxyadenosine
   Deoxyadenosine [boundary] <=> Deoxyadenosine [cytosol]

37. t_Deoxycytidine
   Deoxycytidine [boundary] <=> Deoxycytidine [cytosol]

38. t_Deoxyguanosine
   Deoxyguanosine [boundary] <=> Deoxyguanosine [cytosol]

39. t_Deoxyinosine
   Deoxyinosine [boundary] <=> Deoxyinosine [cytosol]

40. t_Deoxyuridine
   Deoxyuridine [boundary] <=> Deoxyuridine [cytosol]

41. t_DRibose
   D-Ribose [boundary] <=> D-Ribose [cytosol]

42. t_DSerine
   D-Serine [boundary] <=> D-Serine [cytosol]

43. t_Glycerol
   Glycerol [boundary] <=> Glycerol [cytosol]

44. t_GSH
   GSH [boundary] <=> GSH [cytosol]

45. t_Guanine
   Guanine [boundary] <=> Guanine [cytosol]

46. t_H2S2O3
   H2S2O3 [boundary] <=> H2S2O3 [cytosol]

47. t_Heme
   Heme [boundary] <=> Heme [cytosol]

48. t_Homocysteine
   Homocysteine [boundary] <=> Homocysteine [cytosol]

49. t_HYXN
   HYXN [boundary] <=> HYXN [cytosol]

50. t_Inosine
   Inosine [boundary] <=> Inosine [cytosol]

51. t_LACT
   LACT [boundary] <=> LACT [cytosol]

52. t_LAlanine
   L-Alanine [boundary] <=> L-Alanine [cytosol]

53. t_LArabinose
   L-Arabinose [boundary] <=> L-Arabinose [cytosol]

54. t_LArginine
   L-Arginine [boundary] <=> L-Arginine [cytosol]

55. t_LAsparagine
   L-Asparagine [boundary] <=> L-Asparagine [cytosol]

56. t_LAspartate
   L-Aspartate [boundary] <=> L-Aspartate [cytosol]

57. t_LCysteine
   L-Cysteine [boundary] <=> L-Cysteine [cytosol]

58. t_LGlutamate
   L-Glutamate [boundary] <=> L-Glutamate [cytosol]

59. t_LGlutamine
   L-Glutamine [boundary] <=> L-Glutamine [cytosol]

60. t_LHistidine
   L-Histidine [boundary] <=> L-Histidine [cytosol]

61. t_LInositol
   L-Inositol [boundary] <=> L-Inositol [cytosol]

62. t_LIsoleucine
   L-Isoleucine [boundary] <=> L-Isoleucine [cytosol]

63. t_LLeucine
   L-Leucine [boundary] <=> L-Leucine [cytosol]

64. t_LLysine
   L-Lysine [boundary] <=> L-Lysine [cytosol]

65. t_LMethionine
   L-Methionine [boundary] <=> L-Methionine [cytosol]

66. t_LPhenylalanine
   L-Phenylalanine [boundary] <=> L-Phenylalanine [cytosol]

67. t_LThreonine
   L-Threonine [boundary] <=> L-Threonine [cytosol]

68. t_LTryptophan
   L-Tryptophan [boundary] <=> L-Tryptophan [cytosol]

69. t_LTyrosine
   L-Tyrosine [boundary] <=> L-Tyrosine [cytosol]

70. t_LValine
   L-Valine [boundary] <=> L-Valine [cytosol]

71. t_Maltose
   Maltose [boundary] <=> Maltose [cytosol]

72. t_Niacin
   Niacin [boundary] <=> Niacin [cytosol]

73. t_Ornithine
   Ornithine [boundary] <=> Ornithine [cytosol]

74. t_PPi
   PPi [boundary] <=> PPi [cytosol]

75. t_Pyridoxol
   Pyridoxol [boundary] <=> Pyridoxol [cytosol]

76. t_XAN
   XAN [boundary] <=> XAN [cytosol]

77. t_5Deoxyadenosine
   5'-Deoxyadenosine [boundary] <=> 5'-Deoxyadenosine [cytosol]

78. t_Acetoacetate
   Acetoacetate [boundary] <=> Acetoacetate [cytosol]

79. t_BET
   BET [boundary] <=> BET [cytosol]

80. t_Calomide
   Calomide [boundary] <=> Calomide [cytosol]

81. t_Cbl
   Cbl [boundary] <=> Cbl [cytosol]

82. t_Citrate
   Citrate [boundary] <=> Citrate [cytosol]

83. t_CysGly
   Cys-Gly [boundary] <=> Cys-Gly [cytosol]

84. t_Dulcose
   Dulcose [boundary] <=> Dulcose [cytosol]

85. t_Glycine
   Glycine [boundary] <=> Glycine [cytosol]

86. t_Glycolaldehyde
   Glycolaldehyde [boundary] <=> Glycolaldehyde [cytosol]

87. t_LProline
   L-Proline [boundary] <=> L-Proline [cytosol]

88. t_Maltohexaose
   Maltohexaose [boundary] <=> Maltohexaose [cytosol]

89. t_Methanol
   Methanol [boundary] <=> Methanol [cytosol]

90. t_NAcetylDglucosamine
   N-Acetyl-D-glucosamine [boundary] <=> N-Acetyl-D-glucosamine [cytosol]

91. t_PM
   PM [boundary] <=> PM [cytosol]

92. t_Putrescine
   Putrescine [boundary] <=> Putrescine [cytosol]

93. t_Pyridoxal
   Pyridoxal [boundary] <=> Pyridoxal [cytosol]

94. t_Riboflavin
   Riboflavin [boundary] <=> Riboflavin [cytosol]

95. t_Sorbitol
   Sorbitol [boundary] <=> Sorbitol [cytosol]

96. t_Spermidine
   Spermidine [boundary] <=> Spermidine [cytosol]

97. t_Sucrose
   Sucrose [boundary] <=> Sucrose [cytosol]

98. t_Taurine
   Taurine [boundary] <=> Taurine [cytosol]

99. t_Thiamin
   Thiamin [boundary] <=> Thiamin [cytosol]

100. t_Thyminose
   Thyminose [boundary] <=> Thyminose [cytosol]

101. t_Uracil
   Uracil [boundary] <=> Uracil [cytosol]

102. t_Uridine
   Uridine [boundary] <=> Uridine [cytosol]

103. t_Mn2+
   Mn2+ [boundary] <=> Mn2+ [cytosol]

104. t_Formaldehyde
   Formaldehyde [boundary] <=> Formaldehyde [cytosol]

105. t_Fumarate
   Fumarate [boundary] <=> Fumarate [cytosol]

106. t_Oxidized glutathione
   Oxidized glutathione [boundary] <=> Oxidized glutathione [cytosol]

107. t_Adenine
   Adenine [boundary] <=> Adenine [cytosol]

108. t_Nicotinamide
   Nicotinamide [boundary] <=> Nicotinamide [cytosol]

109. t_4-Hydroxybenzoate
   4-Hydroxybenzoate [boundary] <=> 4-Hydroxybenzoate [cytosol]

110. t_Co2+
   Co2+ [boundary] <=> Co2+ [cytosol]

111. t_D-Glutamate
   D-Glutamate [boundary] <=> D-Glutamate [cytosol]

112. t_Chorismate
   Chorismate [boundary] <=> Chorismate [cytosol]

113. t_Folate
   Folate [boundary] <=> Folate [cytosol]

114. t_N-Acetyl-D-mannosamine
   N-Acetyl-D-mannosamine [boundary] <=> N-Acetyl-D-mannosamine [cytosol]

115. t_Siroheme
   Siroheme [boundary] <=> Siroheme [cytosol]

116. t_Selenate
   Selenate [boundary] <=> Selenate [cytosol]

117. t_Menaquinone 7
   Menaquinone 7 [boundary] <=> Menaquinone 7 [cytosol]

118. NADH dehydrogenase (menaquinone-7 & 4 protons), EC 1.6.5.3
   NADH [cytosol] + 5 H+ [cytosol] + Menaquinone 7 [cytosol] => NAD [cytosol] + mql7 [cytosol] + 4 H+ [extracellularC]

119. NADH dehydrogenase (Menaquinone 7 & 2 protons)
   NADH [cytosol] + 3 H+ [cytosol] + Menaquinone 7 [cytosol] => NAD [cytosol] + mql7 [cytosol] + 2 H+ [extracellularC]

120. t_2-Demethylmenaquinone 8
   2-Demethylmenaquinone 8 [boundary] <=> 2-Demethylmenaquinone 8 [cytosol]

121. NADH dehydrogenase (demethylmenaquinone-8 & 3 protons) (periplasm), EC 1.6.5.3
   NADH [cytosol] + 2-Demethylmenaquinone 8 [cytosol] + H+ [extracellularC] => NAD [cytosol] + 2-Demethylmenaquinol 8 [cytosol]

122. NADH dehydrogenase (demethylmenaquinone-8 & 2.8 protons), EC 1.6.5.3
   NADH [cytosol] + 3.8 H+ [cytosol] + 2-Demethylmenaquinone 8 [cytosol] => NAD [cytosol] + 2-Demethylmenaquinol 8 [cytosol] + 2.8 H+ [extracellularC]

123. t_Menaquinone 8
   Menaquinone 8 [boundary] <=> Menaquinone 8 [cytosol]

124. NADH dehydrogenase (menaquinone-8 & 3 protons) (periplasm), EC 1.6.5.3
   NADH [cytosol] + 4 H+ [cytosol] + Menaquinone 8 [cytosol] => NAD [cytosol] + Menaquinol 8 [cytosol] + 3 H+ [extracellularC]

125. NADH dehydrogenase (menaquinone-8 & 2 protons), EC 1.6.5.3
   NADH [cytosol] + 3 H+ [cytosol] + Menaquinone 8 [cytosol] => NAD [cytosol] + Menaquinol 8 [cytosol] + 2 H+ [extracellularC]

126. t_Ubiquinone-8
   Ubiquinone-8 [boundary] <=> Ubiquinone-8 [cytosol]

127. t_2-Oxobutyrate
   2-Oxobutyrate [boundary] <=> 2-Oxobutyrate [cytosol]

128. t_3MOP
   3MOP [boundary] <=> 3MOP [cytosol]

129. t_Neu5Ac
   Neu5Ac [boundary] <=> Neu5Ac [cytosol]

130. t_Glycerol-3-phosphate
   Glycerol-3-phosphate [boundary] <=> Glycerol-3-phosphate [cytosol]

131. t_H+
   H+ [boundary] <=> H+ [cytosol]

132. t_indol
   indol [boundary] <=> indol [cytosol]

133. t_Nicotinamide ribonucleotide
   Nicotinamide ribonucleotide [boundary] <=> Nicotinamide ribonucleotide [cytosol]

134. t_PAN
   PAN [boundary] <=> PAN [cytosol]

135. t_Pyridoxal phosphate
   Pyridoxal phosphate [boundary] <=> Pyridoxal phosphate [cytosol]

136. t_Zn2+
   Zn2+ [boundary] <=> Zn2+ [cytosol]

137. t_1,2-Diacyl-sn-glycerol dioctadecanoyl
   1,2-Diacyl-sn-glycerol dioctadecanoyl [boundary] <=> 1,2-Diacyl-sn-glycerol dioctadecanoyl [cytosol]

138. t_meso-2,6-Diaminopimelate
   meso-2,6-Diaminopimelate [boundary] <=> meso-2,6-Diaminopimelate [cytosol]

139. t_L-Serine
   L-Serine [boundary] <=> L-Serine [cytosol]

140. t_D-Fructose
   D-Fructose [boundary] <=> D-Fructose [cytosol]

141. t_D-Mannose
   D-Mannose [boundary] <=> D-Mannose [cytosol]

142. t_beta D-Galactose
   beta D-Galactose [boundary] <=> beta D-Galactose [cytosol]

143. t_L-Fucose
   L-Fucose [boundary] <=> L-Fucose [cytosol]

144. t_Arabinan
   Arabinan [boundary] <=> Arabinan [cytosol]

145. t_Starch
   Starch [boundary] <=> Starch [cytosol]

146. t_octanoate
   octanoate [boundary] <=> octanoate [cytosol]

147. t_Melibiose
   Melibiose [boundary] <=> Melibiose [cytosol]

148. t_Linolenate
   Linolenate [boundary] <=> Linolenate [cytosol]

149. t_Amylose
   Amylose [boundary] <=> Amylose [cytosol]

150. t_Linoleate
   Linoleate [boundary] <=> Linoleate [cytosol]

151. t_Raffinose_Melitose
   Melitose [boundary] <=> Melitose [cytosol]

152. t_Isovaleric_acid
   Isovaleric acid [boundary] <=> Isovaleric acid [cytosol]

153. t_H2O2
   H2O2 [boundary] <=> H2O2 [cytosol]

154. t_Nitric_oxide
   NO [boundary] <=> NO [cytosol]

155. NADH dehydrogenase (ubiquinone-8 & 3 protons) (periplasm), EC 1.6.5.3
   NADH [cytosol] + 4 H+ [cytosol] + Ubiquinone-8 [cytosol] => NAD [cytosol] + Ubiquinol-8 [cytosol] + 3 H+ [extracellularC]

156. NADH:ubiquinone oxidoreductase, EC 1.6.5.3, 1.6.99.3
   QH2 [cytosol] => Q [cytosol] + 2 H+ [extracellularC]

157. NADH dehydrogenase (ubiquinone-8 & 4 protons), EC 1.6.5.3
   NADH [cytosol] + 5 H+ [cytosol] + Ubiquinone-8 [cytosol] => NAD [cytosol] + Ubiquinol-8 [cytosol] + 4 H+ [extracellularC]

158. NADH dehydrogenase (methylmenaquinone-7 & 4 protons), EC 1.6.5.3
   NADH [cytosol] + 5 H+ [cytosol] + methylmenaquinone 7 [cytosol] => NAD [cytosol] + methymenaquinol 7 [cytosol] + 4 H+ [extracellularC]

159. NADH dehydrogenase (ubiquinone-8 & 3.5 protons), EC 1.6.5.3
   NADH [cytosol] + 4.5 H+ [cytosol] + Ubiquinone-8 [cytosol] => NAD [cytosol] + Ubiquinol-8 [cytosol] + 3.5 H+ [extracellularC]

160. t_Sulfite
   Sulfite [boundary] <=> Sulfite [cytosol]

Subsystem: Transport